Glutamate metabolism in Helicobacter pylori Hp P 13
Subsystem of AGORA2 Helicobacter pylori Hp P 13, a genome-scale metabolic model of Helicobacter pylori Hp P 13, version 2.01. It holds 5 reactions and 7 genes.
Reactions are grouped by the subsystem they have in other AGORA2 strains.

1. glutamate racemase, EC 5.1.1.3
   D-Glutamate ⇌ L-glutamate  (cytoplasm)
   Genes: 992079.3.783.peg
   MetaNetX MNXR31606

2. ATP:L-glutamate 1-phosphotransferase
   ATP + L-glutamate + proton ⇌ ADP + L-Glutamyl 1-phosphate  (cytoplasm)
   Genes: DV49_RS11020 or WP_000879969.1

3. Glutamine Synthetase, EC 6.3.1.2
   ATP + L-glutamate + Ammonium → ADP + L-glutamine + proton + hydrogenphosphate  (cytoplasm)
   Genes: 992079.3.740_18.peg
   Rhea 16172; KEGG R00253; MetaNetX MNXR100024

4. Glutamate Decarboxylase, EC 4.1.1.15
   L-glutamate + proton → 4-Aminobutanoate + Carbon dioxide  (cytoplasm)
   Genes: DV49_RS06195 or WP_001158585.1
   Rhea 17788; KEGG R00261; MetaNetX MNXR95942

5. glutamate dehydrogenase (NADP), EC 1.4.1.4
   L-glutamate + Water + Nicotinamide adenine dinucleotide phosphate ⇌ 2-Oxoglutarate + proton + Nicotinamide adenine dinucleotide phosphate - reduced + Ammonium  (cytoplasm)
   Genes: 992079.3.634_8.peg
   MetaNetX MNXR82980

Genes: DV49_RS11020, WP_000879969.1, 992079.3.740_18.peg, DV49_RS06195, WP_001158585.1, 992079.3.634_8.peg, 992079.3.783.peg